AGORA 1.03 Staphylococcus arlettae CVD059: Methionine and cysteine metabolism
Organism: Staphylococcus arlettae CVD059
24 reactions and 23 genes.

1. homoserine O-trans-acetylase (HSERTA), EC 2.3.1.31
   Acetyl-CoA + L-homoserine <-> O-Acetyl-L-homoserine + Coenzyme A  (cytosol)
   Genes: 1212545.3.peg.1878

2. O-acetylhomoserine (thiol)-lyase (AHSERL2), EC 2.5.1.49
   O-Acetyl-L-homoserine + Hydrogen sulfide -> acetate + proton + L-homocysteine  (cytosol)
   Genes: 1212545.3.peg.48

3. O-Acetyl-L-homoserine acetate-lyase (AHSERL3)
   O-Acetyl-L-homoserine + Reduced thioredoxin + thiosulfate(2-) <-> acetate + proton + L-homocysteine + Sulfite + Oxidized thioredoxin  (cytosol)
   Genes: 1212545.3.peg.48

4. cysteine synthase (Thiosulfate) (CYSS3r)
   O-Acetyl-L-serine + Reduced thioredoxin + thiosulfate(2-) <-> acetate + L-cysteine + proton + Sulfite + Oxidized thioredoxin  (cytosol)
   Genes: 1212545.3.peg.1058

5. Cysteine Desulfhydrase (CYSDS), EC 4.4.1.1, 4.4.1.28, 4.4.1.8
   L-cysteine + Water -> Hydrogen sulfide + Ammonium + pyruvate  (cytosol)
   Genes: g.25560.CDS.820

6. cysteine synthase (CYSS), EC 2.5.1.47, 2.5.1.65
   O-Acetyl-L-serine + Hydrogen sulfide -> acetate + L-cysteine + proton  (cytosol)
   Genes: 1212545.3.peg.1058

7. O-Acetyl-L-homoserine succinate-lyase (adding cysteine) (METB1), EC 2.5.1.48
   O-Acetyl-L-homoserine + L-cysteine -> acetate + L-cystathionine + proton  (cytosol)
   Genes: 1212545.3.peg.909

8. cystathionine b-lyase (CYSTL), EC 4.4.1.8
   L-cystathionine + Water -> L-homocysteine + Ammonium + pyruvate  (cytosol)
   Genes: 1212545.3.peg.910

9. homocysteine S-methyltransferase (HCYSMT), EC 2.1.1, 2.1.1.10
   S-Adenosyl-L-methionine + L-homocysteine -> S-Adenosyl-L-homocysteine + proton + L-methionine  (cytosol)
   Genes: 1212545.3.peg.257

10. Methyltransferase (5MTHCYST)
   5 Methyltetrahydropteroyltri L glutamate + S-Adenosyl-L-homocysteine + proton <-> S-Adenosyl-L-methionine + Tetrahydropteroyltri L glutamate  (cytosol)
   Genes: g.25560.CDS.599

11. S-adenosylhomocysteine nucleosidase reversible (AHCYSNS_r), EC 3.2.2.9
   S-Adenosyl-L-homocysteine + Water <-> Adenine + S-Ribosyl-L-homocysteine  (cytosol)
   Genes: g.25560.CDS.1249 and g.25560.CDS.1249

12. S-ribosylhomocysteine cleavage enzyme (RHCCE), EC 4.4.1.21
   S-Ribosyl-L-homocysteine -> 4,5-dihydroxy-2,3-pentanedione + L-homocysteine  (cytosol)
   Genes: g.25560.CDS.1157

13. Homocysteine Methyltransferase (HCYSMT2), EC 2.1.1.10
   L-homocysteine + S-Methyl-L-methionine -> proton + 2 L-methionine  (cytosol)
   Genes: g.25560.CDS.382

14. Methionine Adenosyltransferase (METAT), EC 2.5.1.6
   ATP + Water + L-methionine -> S-Adenosyl-L-methionine + hydrogenphosphate + Diphosphate  (cytosol)
   Genes: g.25560.CDS.1217

15. 5 methyltetrahydropteroyltriglutamate homocysteine S methyltransferase (MTHPTGHM)
   5 Methyltetrahydropteroyltri L glutamate + L-homocysteine -> L-methionine + Tetrahydropteroyltri L glutamate  (cytosol)
   Genes: 1212545.3.peg.912

16. O-succinylhomoserine lyase reversible (SHSL1r)
   L-cysteine + O-Succinyl-L-homoserine <-> L-cystathionine + proton + Succinate  (cytosol)
   Genes: 1212545.3.peg.909

17. O-succinylhomoserine lyase (elimination), reversible (SHSL4r), EC 2.5.1.48, 4.2.99.9, 4.3.1
   Water + O-Succinyl-L-homoserine <-> 2-Oxobutanoate + proton + Ammonium + Succinate  (cytosol)
   Genes: g.25560.CDS.687

18. O-succinylhomoserine lyase (H2S), irreversible (SHSL2), EC 2.5.1.-, 2.5.1.48
   Hydrogen sulfide + O-Succinyl-L-homoserine -> proton + L-homocysteine + Succinate  (cytosol)
   Genes: 1212545.3.peg.909

19. sulfite reductase (NADPH2) (SULR), EC 1.8.1.2
   3 Water + Hydrogen sulfide + 3 Nicotinamide adenine dinucleotide phosphate <-> 5 proton + 3 Nicotinamide adenine dinucleotide phosphate - reduced + Sulfite  (cytosol)
   Genes: g.25560.CDS.47 and (g.25560.CDS.166 or g.25560.CDS.25)

20. 3-Mercaptolactate:NAD+ Oxidoreductase (MCLOR)
   3-Mercaptolactate + Nicotinamide adenine dinucleotide <-> proton + 3-mercaptopyruvate + Nicotinamide adenine dinucleotide - reduced  (cytosol)
   Genes: g.25560.CDS.1529

21. 3-Mercaptopyruvate Sulfurtransferase (MCPST), EC 2.8.1.2
   hydrogen cyanide + 3-mercaptopyruvate -> proton + pyruvate + thiocyanate  (cytosol)
   Genes: g.25560.CDS.657

22. RE3009C
   Phosphoadenosine phosphosulfate + Reduced thioredoxin -> 2 proton + adenosine 3,5-bismonophosphate(4-) + Sulfite + Oxidized thioredoxin  (cytosol)
   Genes: g.25560.CDS.436 and g.25560.CDS.436

23. Serine acetyltransferase (EC 2.3.1.30) (SERATi)
   Acetyl-CoA + L-serine -> O-Acetyl-L-serine + Coenzyme A  (cytosol)
   Genes: 1212545.3.peg.642

24. L-Serine Ammonia-Lyase Ec:4.3.1.17 (r0060)
   L-serine -> Ammonium + pyruvate  (cytosol)
   Genes: g.25560.CDS.2463 and g.25560.CDS.2446